Results_151006_Aerobic_0.25_iMM904_NADcorrected_1127_FTHFLm_g_m_n_c (tlawrence3/Tasmanian-Devil): Cholesterol metabolism
Organism: Saccharomyces cerevisiae S288C
3 reactions and 3 genes.
The model file names no subsystems; reactions are grouped by the subsystem or pathway that their identifiers have in BiGG, VMH, KEGG or MetaCyc, so a group may be only a fragment of its pathway.

reaction | equation | compartment | EC | gene rule | PMID
Hydroxymethylglutaryl CoA synthase | Coenzyme_A + Hydroxymethylglutaryl_CoA <=> Acetoacetyl_CoA + Acetyl_CoA | cytosol | 2.3.3.10 | ERG13 [YML126C] | -
Hydroxymethylglutaryl CoA synthase  mitochondrial | Coenzyme_A + Hydroxymethylglutaryl_CoA <=> Acetoacetyl_CoA + Acetyl_CoA | mitochondrion | 2.3.3.10 | ERG13 [YML126C] | -
Squalene epoxidase  endoplasmic reticular  NADP | Squalene => S Squalene 2 3 epoxide | endoplasmic reticulum | 1.14.13.132, 1.14.14.17, 1.14.99.7 | ERG1 [YGR175C] and NCP1 [YHR042W] | -